A KEGG organism pathway
Organism: Pseudomonas sp. TCU-HL1 (Prokaryotes > Bacteria > other Gammaproteobacteria > Pseudomonas)
Derived from the reference map by orthology, which does not show that the pathway is active here.

[Reaction sequence 1 (genes listed for only part of it)]
(1) Acetyl-CoA <=> Acetoacetyl-CoA. 2 Acetyl-CoA <=> CoA + Acetoacetyl-CoA (R00238, EC 2.3.1.9). Catalysed by acetyl-CoA C-acetyltransferase: THL1_5072, THL1_4177, THL1_3167, THL1_1418, THL1_1428, THL1_2275, THL1_3229, THL1_3486, THL1_4220, THL1_4239, THL1_4793.
(2) Acetoacetyl-CoA + Acetyl-CoA => (S)-3-Hydroxy-3-methylglutaryl-CoA. Reaction R01978. No gene is listed for this step.
(3) (S)-3-Hydroxy-3-methylglutaryl-CoA => Acetoacetate + Acetyl-CoA. (S)-3-Hydroxy-3-methylglutaryl-CoA <=> Acetyl-CoA + Acetoacetate (R01360, EC 4.1.3.4). Catalysed by hydroxymethylglutaryl-CoA lyase: THL1_5567, THL1_3227.
(4) Acetoacetate <=> (R)-3-Hydroxybutanoate. (R)-3-Hydroxybutanoate + NAD+ <=> Acetoacetate + NADH + H+ (R01361, EC 1.1.1.30). Catalysed by 3-hydroxybutyrate dehydrogenase: THL1_3442.
(5) From the product of step 3: Acetoacetate => Acetone. Reaction R01366. No gene is listed for this step.

[Further reactions]
- 4-Aminobutanoate <=> Succinate semialdehyde. 4-Aminobutanoate + 2-Oxoglutarate <=> Succinate semialdehyde + L-Glutamate (R01648, EC 2.6.1.19). Catalysed by 5-aminovalerate/4-aminobutyrate aminotransferase: THL1_564, THL1_118, THL1_1566.
- Succinate semialdehyde => Succinate. Succinate semialdehyde + NAD+ + H2O <=> Succinate + NADH + H+ (R00713, EC 1.2.1.16, 1.2.1.24). Catalysed by succinate-semialdehyde dehydrogenase / glutarate-semialdehyde dehydrogenase: THL1_563, THL1_117, THL1_1565; succinate-semialdehyde dehydrogenase: THL1_2882.
- Succinate semialdehyde => Succinate. Succinate semialdehyde + NADP+ + H2O <=> Succinate + NADPH + H+ (R00714, EC 1.2.1.16, 1.2.1.79). Catalysed by succinate-semialdehyde dehydrogenase / glutarate-semialdehyde dehydrogenase: THL1_563, THL1_117, THL1_1565; succinate-semialdehyde dehydrogenase: THL1_2882.
- Acetoacetate <=> Acetoacetyl-CoA. Succinyl-CoA + Acetoacetate <=> Succinate + Acetoacetyl-CoA (R00410, EC 2.8.3.5). Catalysed by 3-oxoacid CoA-transferase subunit A: THL1_3231; 3-oxoacid CoA-transferase subunit B: THL1_3230.
- Acetoacetate => Acetoacetyl-CoA. ATP + Acetoacetate + CoA <=> AMP + Diphosphate + Acetoacetyl-CoA (R01357, EC 6.2.1.16). Catalysed by acetoacetyl-CoA synthetase: THL1_3233.
- Succinate <=> Fumarate. Quinone + Succinate <=> Hydroquinone + Fumarate (R02164, EC 1.3.5.1). Catalysed by succinate dehydrogenase flavoprotein subunit: THL1_2175; succinate dehydrogenase iron-sulfur subunit: THL1_2176; succinate dehydrogenase cytochrome b subunit: THL1_2173; succinate dehydrogenase membrane anchor subunit: THL1_2174.
- Pyruvate => (S)-2-Acetolactate. (S)-2-Acetolactate + CO2 <=> 2 Pyruvate (R00226, EC 2.2.1.6). Catalysed by acetolactate synthase I/II/III large subunit: THL1_2739, THL1_2811, THL1_3360, THL1_4879; acetolactate synthase I/III small subunit: THL1_4878.
- Diacetyl => (S)-Acetoin. Diacetyl + NADH + H+ <=> (S)-Acetoin + NAD+ (R09078, EC 1.1.1.304). Catalysed by meso-butanediol dehydrogenase / (S,S)-butanediol dehydrogenase / diacetyl reductase: THL1_2764, THL1_4406.
- (S)-Acetoin <=> (S,S)-Butane-2,3-diol. (S,S)-Butane-2,3-diol + NAD+ <=> (S)-Acetoin + NADH + H+ (R03707, EC 1.1.1.76). Catalysed by meso-butanediol dehydrogenase / (S,S)-butanediol dehydrogenase / diacetyl reductase: THL1_2764, THL1_4406.
- Butanal => Butanoyl-CoA. Butanal + CoA + NAD+ <=> Butanoyl-CoA + NADH + H+ (R01172, EC 1.2.1.10, 1.2.1.87). Catalysed by acetaldehyde dehydrogenase: THL1_491; acetaldehyde/propanal dehydrogenase: THL1_1434.
- Butanoyl-CoA => Crotonoyl-CoA. Butanoyl-CoA + FAD <=> FADH2 + Crotonoyl-CoA (R01175, EC 1.3.8.1). Catalysed by butyryl-CoA dehydrogenase: THL1_3166.
- Crotonoyl-CoA <=> (S)-3-Hydroxybutanoyl-CoA. (S)-3-Hydroxybutanoyl-CoA <=> Crotonoyl-CoA + H2O (R03026, EC 4.2.1.17). Catalysed by enoyl-CoA hydratase: THL1_3186, THL1_2288, THL1_4237, THL1_3537, THL1_3165; 3-hydroxyacyl-CoA dehydrogenase / enoyl-CoA hydratase / 3-hydroxybutyryl-CoA epimerase: THL1_2276, THL1_4219; 3-hydroxyacyl-CoA dehydrogenase / enoyl-CoA hydratase / 3-hydroxybutyryl-CoA epimerase / enoyl-CoA isomerase: THL1_2125.
- (S)-3-Hydroxybutanoyl-CoA <=> Acetoacetyl-CoA. (S)-3-Hydroxybutanoyl-CoA + NAD+ <=> Acetoacetyl-CoA + NADH + H+ (R01975, EC 1.1.1.35). Catalysed by 3-hydroxyacyl-CoA dehydrogenase / enoyl-CoA hydratase / 3-hydroxybutyryl-CoA epimerase: THL1_2276, THL1_4219; 3-hydroxyacyl-CoA dehydrogenase / enoyl-CoA hydratase / 3-hydroxybutyryl-CoA epimerase / enoyl-CoA isomerase: THL1_2125; 3-hydroxyacyl-CoA dehydrogenase: THL1_3498.
- (S)-3-Hydroxybutanoyl-CoA <=> Acetoacetyl-CoA. (S)-3-Hydroxybutanoyl-CoA + NADP+ <=> Acetoacetyl-CoA + NADPH + H+ (R01976, EC 1.1.1.157). Catalysed by 3-hydroxybutyryl-CoA dehydrogenase: THL1_4176, THL1_3188, THL1_3531, THL1_4236.
- (S)-3-Hydroxybutanoyl-CoA <=> (R)-3-Hydroxybutanoyl-CoA (R03276, EC 5.1.2.3). Catalysed by 3-hydroxyacyl-CoA dehydrogenase / enoyl-CoA hydratase / 3-hydroxybutyryl-CoA epimerase: THL1_2276, THL1_4219; 3-hydroxyacyl-CoA dehydrogenase / enoyl-CoA hydratase / 3-hydroxybutyryl-CoA epimerase / enoyl-CoA isomerase: THL1_2125.
- (R)-3-Hydroxybutanoyl-CoA <=> Crotonoyl-CoA. (R)-3-Hydroxybutanoyl-CoA <=> Crotonoyl-CoA + H2O (R03027, EC 4.2.1.55). Catalysed by 3-hydroxybutyryl-CoA dehydratase: THL1_4095.
- (R)-3-Hydroxybutanoyl-CoA <=> Poly-beta-hydroxybutyrate. n (R)-3-Hydroxybutanoyl-CoA <=> Poly-beta-hydroxybutyrate + n CoA (R04254, EC 2.3.1.304). Catalysed by poly[(R)-3-hydroxyalkanoate] polymerase subunit PhaC: THL1_5318, THL1_5320.
- 2-Hydroxyglutarate <=> 2-Hydroxyglutaryl-CoA. Acetyl-CoA + 2-Hydroxyglutarate <=> Acetate + 2-Hydroxyglutaryl-CoA (R04000, EC 2.8.3.12). Catalysed by glutaconate CoA-transferase, subunit A: THL1_2516; glutaconate CoA-transferase, subunit B: THL1_2517, THL1_1412.
- Succinyl-CoA <=> Succinate. Succinyl-CoA + Acetate <=> Acetyl-CoA + Succinate (R10343, EC 2.8.3.18). Catalysed by succinyl-CoA:acetate CoA-transferase: THL1_101.
- meso-2,3-Butanediol <=> (R)-Acetoin. meso-2,3-Butanediol + NAD+ <=> (R)-Acetoin + NADH + H+ (R10505, EC 1.1.1.-). Catalysed by meso-butanediol dehydrogenase / (S,S)-butanediol dehydrogenase / diacetyl reductase: THL1_2764, THL1_4406.

This pathway is Butanoate metabolism - Pseudomonas sp. TCU-HL1.
KEGG pathway pset00650
Class: Metabolism > Carbohydrate metabolism
